One subsystem of miBC2022_Pumilibacter_muris_CLA_AA_M08-draft (thh32/MiMiC2), a genome-scale metabolic model of an organism or community that the file does not name: 7 reactions and 3 genes.

1. L-Aspartate:2-oxoglutarate aminotransferase, EC 2.6.1.1
   2-Oxoglutarate + L-Aspartate ⇌ L-Glutamate + Oxaloacetate  (cytosol)
   Genes: NODE_2_length_407529_cov_358.911617_253705_252524 or NODE_3_length_264418_cov_367.729160_204916_205986

2. L-Phenylalanine:2-oxoglutarate aminotransferase, EC 2.6.1.1, 2.6.1.57, 2.6.1.27
   2-Oxoglutarate + L-Phenylalanine ⇌ L-Glutamate + Phenylpyruvate  (cytosol)
   Genes: NODE_2_length_407529_cov_358.911617_253705_252524 or NODE_2_length_407529_cov_358.911617_192367_191366 or NODE_3_length_264418_cov_367.729160_204916_205986

3. L-Tyrosine:2-oxoglutarate aminotransferase, EC 2.6.1.1
   2-Oxoglutarate + L-Tyrosine ⇌ L-Glutamate + p-hydroxyphenylpyruvate  (cytosol)
   Genes: NODE_2_length_407529_cov_358.911617_253705_252524 or NODE_2_length_407529_cov_358.911617_192367_191366 or NODE_3_length_264418_cov_367.729160_204916_205986

4. L-Cysteine:2-oxoglutarate aminotransferase, EC 2.6.1.1
   2-Oxoglutarate + L-Cysteine ⇌ L-Glutamate + Mercaptopyruvate  (cytosol)
   Genes: NODE_2_length_407529_cov_358.911617_253705_252524 or NODE_3_length_264418_cov_367.729160_204916_205986

5. L-Cysteate:2-oxoglutarate aminotransferase, EC 2.6.1.1
   2-Oxoglutarate + L-Cysteate ⇌ L-Glutamate + 3-Sulfopyruvate  (cytosol)
   Genes: NODE_2_length_407529_cov_358.911617_253705_252524 or NODE_3_length_264418_cov_367.729160_204916_205986

6. 3-Sulfino-L-alanine:2-oxoglutarate aminotransferase, EC 2.6.1.1
   2-Oxoglutarate + 3-Sulfinoalanine ⇌ L-Glutamate + 3-Sulfinopyruvate  (cytosol)
   Genes: NODE_2_length_407529_cov_358.911617_253705_252524 or NODE_3_length_264418_cov_367.729160_204916_205986

7. L-erythro-4-Hydroxyglutamate:2-oxoglutarate aminotransferase, EC 2.6.1.1
   2-Oxoglutarate + (2S,4R)-2-amino-4-hydroxypentanedioate ⇌ L-Glutamate + (2R)-2-hydroxy-4-oxopentanedioate  (cytosol)
   Genes: NODE_2_length_407529_cov_358.911617_253705_252524 or NODE_3_length_264418_cov_367.729160_204916_205986

Genes: NODE_2_length_407529_cov_358.911617_253705_252524, NODE_3_length_264418_cov_367.729160_204916_205986, NODE_2_length_407529_cov_358.911617_192367_191366

Subsystem: L-aspartate degradation I